# Quorum sensing - Lactobacillus acidophilus NCFM
KEGG pathway lac02024
Organism: Lactobacillus acidophilus NCFM (Prokaryotes > Bacteria > Bacilli > Lactobacillus)
The steps and any description are KEGG's general ones. This genome's genes are matched to them by orthology.
Class: Cellular Processes > Cellular community - prokaryotes

Quorum sensing (QS) is a regulatory system that allows bacteria to share information about cell density and adjust gene expression accordingly. All QS bacteria produce and release chemical signal molecules called autoinducers (AIs) that increase in concentration as a function of cell density. The most commonly studied AIs belong to one of the following three categories: acylated homoserine lactones, also referred to as AI-1, used by Gram-negative bacteria; peptide signals, used by Gram-positive bacteria; and AI-2, used by both Gram-negative and Gram-positive bacteria. QS can be divided into at least 4 steps: production of AIs by the bacterial cell; release of AIs, either actively or passively, into the surrounding environment; recognition of AIs by specific receptors; and leading to changes in gene regulation once they exceed a threshold concentration. The processes controlled by QS include virulence, competence, conjugation, antibiotic production, motility, sporulation, and biofilm formation.

Interactions and regulation (reference wiring, genes placed by orthology)
  Key: -> activation, -| inhibition, => induced expression, =| repressed expression, --- binding, -+- dissociation, ..> indirect effect, -/- lost interaction, ... state change.
  LBA1799 [agrC]/LBA0602 [agrC] -> LBA1798 [agrA]/LBA0603 [agrA] (phosphorylation)
  LBA1798 [agrA]/LBA0603 [agrA] => LBA1798 [agrA]/LBA0603 [agrA]; LBA1799 [agrC]/LBA0602 [agrC]
  LBA1798 [agrA]/LBA0603 [agrA] => plnG; LBA1794 [blpB]
  luxS is linked to R-THMF (relation type not given)

Genes
  luxS (LBA1081): autoinducer-2 production protein [K07173; EC 4.4.1.21]
  gadC (LBA0057): glutamategamma-aminobutyrate antiporter [K20265]
  LBA1633: surface protein [K20276]
  LBA1634: surface protein [K20276]
  LBA1019: putative mucus binding protein [K20276]
  LBA1799: histidine kinase [K07706; EC 2.7.13.3]
  LBA0602: bacteriocin production-related histidine kinase [K07706; EC 2.7.13.3]
  LBA1798: response regulator [K07707]
  LBA0603: response regulator bacteriocinproduction-related [K07707]
  oppA (LBA0198): peptide binding protein [K15580]
  oppA (LBA0197): oligopeptide binding protein [K15580]
  oppA (LBA1665): oligopeptide ABC transporter substrate binding protein [K15580]
  LBA1216: pheromone-peptide binding protein [K15580]
  oppA (LBA1961): oligopeptide ABC transporter substrate binding protein [K15580]
  oppA (LBA1958): oligopeptide ABC transporter substrate binding protein [K15580]
  oppB (LBA0200): permease protein [K15581]
  oppC (LBA0201): permease protein (oligopeptide ABC transporter) [K15582]
  oppD (LBA0202): ATP binding protein [K15583]
  oppF (LBA0203): ATP binding protein (oligopeptide ABC transporter) [K10823]
  plnG (LBA1796): ABC transporter [K20344]
  LBA1794: gassericin K7 B accessory protein [K20345]
  oppA (LBA1301): oligopeptide ABC trasporter substrate binding protein [K02035]
  oppA (LBA1400): oligopeptide ABC trasporter substrate binding protein [K02035]
  oppA (LBA1300): oligopeptide ABC trasporter substrate binding protein [K02035]
  oppB (LBA1303): oligopeptide transport protein [K02033]
  oppC (LBA1302): oligopeptide ABC transporter permease protein [K02034]
  oppD (LBA1306): oligopeptide ABC transporter ATP-binding protein [K02031]
  oppF (LBA1305): oligopeptide ABC transporter (ATP-binding protein) [K02032]
  LBA1523: putative family protein [K03217]
  LBA1977: stage III sporulation protein J [K03217]
  secE (LBA0357): putative protein translocase [K03073]
  LBA0448: hypothetical protein [K03075]
  secY (LBA0311): protein translocase [K03076]
  LBA0412: protein translocase [K03210]
  secA (LBA0673): preprotein translocase [K03070; EC 7.4.2.8]
  ftsY (LBA1295): cell division protein [K03110]
  LBA1290: signal recognition protein Ffh [K03106; EC 3.6.5.4]
